Pyrimidine metabolism in Mycoplasmoides pneumoniae FH
Subsystem of 722438.5 (emmamglass/PATHGENN), a genome-scale metabolic model of Mycoplasmoides pneumoniae FH. It holds 45 reactions and 18 genes.
The model file names no subsystems; reactions are grouped by the subsystem or pathway that their identifiers have in BiGG, VMH, KEGG or MetaCyc, so a group may be only a fragment of its pathway.
Identifiers like mpm:MPNA4760 are KEGG genes, often of other species, which seem to stand in for this genome's matching genes.

- CMP + ATP + H+ <-> ADP + CDP in the cytosol. Cytidylate Kinase (EC 2.7.4.14, 2.7.4.25), encoded by mpm:MPNA4760.
- CDP + trdrd <-> dCDP + H2O + trdox in the cytosol. 2'-Deoxycytidine diphosphate:oxidized-thioredoxin 2'-oxidoreductase (EC 1.17.4.1), encoded by mpn:MPN322 or mpj:MPNE_0377 or pzi:CWO85_01355.
- dCMP + ATP + H+ <-> ADP + dCDP in the cytosol. Cytidylate Kinase (EC 2.7.4.14, 2.7.4.25), encoded by mpm:MPNA4760.
- dCTP + Cytidine <-> CMP + H+ + dCDP in the cytosol. dCTP:cytidine 5'-phosphotransferase (EC 2.7.1.48), encoded by mpn:MPN561.
- Uridine + dCTP <-> H+ + UMP + dCDP in the cytosol. dCTP:uridine 5'-phosphotransferase (EC 2.7.1.48), encoded by mpn:MPN561.
- UMP + ATP + H+ <-> ADP + UDP in the cytosol. Ump Kinase (EC 2.7.4.14, 2.7.4.22, 2.7.4.4), encoded by mpm:MPNA4760 or mpm:MPNA6320.
- H2O + UMP -> Phosphate + Uridine in the cytosol. Rxnqt-4150 (EC 3.1.3.5), encoded by upr:UP3_c0081.
- Cytidine + H2O + H+ <-> Uridine + NH3 in the cytosol. Cytidine Deaminase (EC 3.5.4.5), encoded by mpn:MPN065.
- ITP + Uridine <-> H+ + IDP + UMP in the cytosol. ITP:uridine 5'-phosphotransferase (EC 2.7.1.48), encoded by mpn:MPN561.
- ITP + Cytidine <-> CMP + H+ + IDP in the cytosol. ITP:cytidine 5'-phosphotransferase (EC 2.7.1.48), encoded by mpn:MPN561.
- dUTP + Uridine <-> H+ + UMP + dUDP in the cytosol. dUTP:uridine 5'-phosphotransferase (EC 2.7.1.48), encoded by mpn:MPN561.
- dGTP + Uridine <-> H+ + UMP + dGDP in the cytosol. dGTP:uridine 5'-phosphotransferase (EC 2.7.1.48), encoded by mpn:MPN561.
- GTP + Uridine <-> GDP + H+ + UMP in the cytosol. GTP:uridine 5'-phosphotransferase (EC 2.7.1.48), encoded by mpn:MPN561.
- UTP + Uridine <-> UDP + H+ + UMP in the cytosol. UTP:uridine 5'-phosphotransferase (EC 2.7.1.48), encoded by mpn:MPN561.
- Uridine + TTP <-> H+ + UMP + dTDP in the cytosol. dTTP:uridine 5'-phosphotransferase (EC 2.7.1.48), encoded by mpn:MPN561.
- ATP + Uridine <-> ADP + H+ + UMP in the cytosol. ATP:uridine 5'-phosphotransferase (EC 2.7.1.48), encoded by mpn:MPN561.
- dATP + Uridine <-> H+ + UMP + dADP in the cytosol. dATP:uridine 5'-phosphotransferase (EC 2.7.1.48), encoded by mpn:MPN561.
- dATP + Cytidine <-> CMP + H+ + dADP in the cytosol. dATP:cytidine 5'-phosphotransferase (EC 2.7.1.48), encoded by mpn:MPN561.
- TTP + Cytidine <-> dTDP + CMP + H+ in the cytosol. dTTP:cytidine 5'-phosphotransferase (EC 2.7.1.48), encoded by mpn:MPN561.
- ATP + H+ + dTMP <-> ADP + dTDP in the cytosol. Thymidylate Kinase (EC 2.7.4.12, 2.7.4.13, 2.7.4.9), encoded by mpn:MPN006.
- dGTP + Cytidine <-> CMP + H+ + dGDP in the cytosol. dGTP:cytidine 5'-phosphotransferase (EC 2.7.1.48), encoded by mpn:MPN561.
- UDP + trdrd <-> dUDP + H2O + trdox in the cytosol. 2'-Deoxyuridine 5'-diphosphate:oxidized-thioredoxin (EC 1.17.4.1), encoded by mpn:MPN322 or mpj:MPNE_0377 or pzi:CWO85_01355.
- dUTP + Cytidine <-> CMP + H+ + dUDP in the cytosol. dUTP:cytidine 5'-phosphotransferase (EC 2.7.1.48), encoded by mpn:MPN561.
- ATP + H+ + dUMP <-> ADP + dUDP in the cytosol. ATP:dUMP phosphotransferase (EC 2.7.4.4, 2.7.4.9), encoded by mpn:MPN006.
- trdox + NADPH + H+ <-> trdrd + NADP in the cytosol. Thioredoxin Reductase (Nadph) (EC 1.6.4.5, 1.8.1.9), encoded by mkn:MKAN_27165 or mpm:MPNA2400.
- H2CO3 + H2O + 2 ATP + L-Glutamine -> 2 ADP + Phosphate + L-Glutamate + 2 H+ + Carbamoylphosphate in the cytosol. CARBPSYN-RXN (EC 6.3.5.5), encoded by haxi:HAALTHF_04080n.
- 2',3'-Cyclic UMP + H2O <-> 3'-UMP + H+ in the cytosol. 2',3'-Cyclic UMP 3'-nucleotidohydrolase (EC 3.1.4.16), encoded by upr:UP3_c0081.
- H2O + 3'-UMP -> Phosphate + Uridine in the cytosol. 3'-nucleotidase (3'-UMP) (EC 3.1.3.6), encoded by upr:UP3_c0081.
- H2O + CMP -> Phosphate + Cytidine in the cytosol. Cytidine-5'-Monophosphate Phosphohydrolase (EC 3.1.3.5, 3.1.3.91), encoded by upr:UP3_c0081.
- UTP + Cytidine <-> UDP + CMP + H+ in the cytosol. UTP:cytidine 5'-phosphotransferase (EC 2.7.1.48), encoded by mpn:MPN561.
- ATP + Cytidine <-> ADP + CMP + H+ in the cytosol. ATP:cytidine 5'-phosphotransferase (EC 2.7.1.-, 2.7.1.213, 2.7.1.48), encoded by mpn:MPN561.
- GTP + Cytidine <-> GDP + CMP + H+ in the cytosol. GTP:cytidine 5'-phosphotransferase (EC 2.7.1.-, 2.7.1.48), encoded by mpn:MPN561.
- 2',3'-Cyclic CMP + H2O <-> 3'-CMP + H+ in the cytosol. 2',3'-Cyclic CMP 3'-nucleotidohydrolase (EC 3.1.4.16), encoded by upr:UP3_c0081.
- H2O + 3'-CMP -> Phosphate + Cytidine in the cytosol. 3'-nucleotidase (3'-cMP) (EC 3.1.3.6), encoded by upr:UP3_c0081.
- Deoxyuridine + Phosphate <-> Uracil + deoxyribose-1-phosphate in the cytosol. deoxyuridine:orthophosphate 2-deoxy-D-ribosyltransferase (EC 2.4.2.1, 2.4.2.23, 2.4.2.3), encoded by mpm:MPNA0620 or mpm:MPNA0640.
- Uracil + PRPP -> PPi + H+ + UMP in the cytosol. UMP diphosphorylase (EC 2.4.2.9), encoded by mpn:MPN033.
- Phosphate + Thymidine <-> Thymine + deoxyribose-1-phosphate in the cytosol. Thymidine:Phosphate Deoxy-Alpha-D-Ribosyltransferase (EC 2.4.2.2, 2.4.2.4), encoded by mpm:MPNA0640.
- 5-10-Methylenetetrahydrofolate + dUMP -> dTMP + Dihydrofolate in the cytosol. 5,10-Methylenetetrahydrofolate:dUMP C-methyltransferase (EC 2.1.1.45), encoded by mpm:MPNA3200.
- H2O + dTMP -> Thymidine + Phosphate in the cytosol. 5'-nucleotidase (dTMP) (EC 3.1.3.35, 3.1.3.5), encoded by upr:UP3_c0081.
- Thymidine + ATP <-> dTMP + ADP + H+ in the cytosol. ATP:thymidine 5'-phosphotransferase (EC 2.7.1.21), encoded by mpm:MPNA0440.
- Deoxycytidine + H2O + H+ <-> NH3 + Deoxyuridine in the cytosol. Deoxycytidine aminohydrolase (EC 3.5.4.14, 3.5.4.5), encoded by mpn:MPN065.
- ATP + Deoxyuridine <-> ADP + H+ + dUMP in the cytosol. ATP:deoxyuridine 5'-phosphotransferase (EC 2.7.1.21), encoded by mpm:MPNA0440.
- H2O + dUMP -> Phosphate + Deoxyuridine in the cytosol. 5'-Nucleotidase (Dump) (EC 3.1.3.5), encoded by upr:UP3_c0081.
- ATP + Deoxycytidine <-> ADP + H+ + dCMP in the cytosol. ATP:deoxycitidine 5'-phosphotransferase (EC 2.7.1.145, 2.7.1.74), encoded by mpm:MPNA3860.
- H2O + dCMP -> Phosphate + Deoxycytidine in the cytosol. 5'-Nucleotidase (Dcmp) (EC 3.1.3.-, 3.1.3.5), encoded by upr:UP3_c0081.